# De Novo Triacylglycerol Biosynthesis TG(14:0/18:4(6Z,9Z,12Z,15Z)/22:5(7Z,10Z,13Z,16Z,19Z)) (SMP0072930, PW073946)

Organism: Bos taurus
Category: Metabolic

## Reactions and transport
1. NADH + Dihydroxyacetone phosphate + Hydrogen Ion => NAD + Glycerol 3-phosphate; catalyst: Glycerol-3-phosphate dehydrogenase [NAD(+)], cytoplasmic (GPD1)
2. Tetradecanoyl-CoA + Glycerol 3-phosphate => Coenzyme A + LPA(14:0/0:0); catalyst: Dihydroxyacetone phosphate acyltransferase (GNPAT)
3. Transport: LPA(14:0/0:0) [Mitochondrial Outer Membrane] => LPA(14:0/0:0) [Endoplasmic Reticulum Membrane]
4. LPA(14:0/0:0) + Stearidonoyl-CoA => Coenzyme A + PA(14:0/18:4(6Z,9Z,12Z,15Z)); catalyst: 1-acyl-sn-glycerol-3-phosphate acyltransferase alpha (AGPAT1)
5. PA(14:0/18:4(6Z,9Z,12Z,15Z)) + Water => Phosphate + DG(14:0/18:4(6Z,9Z,12Z,15Z)/0:0); catalyst: Lipin 1 (LPIN1)
6. Clupanodonoyl-CoA + DG(14:0/18:4(6Z,9Z,12Z,15Z)/0:0) => Coenzyme A + TG(14:0/18:4(6Z,9Z,12Z,15Z)/22:5(7Z,10Z,13Z,16Z,19Z)); catalyst: Diacylglycerol O-acyltransferase 1 (DGAT1)

## Linked pathways
Glycolysis via Dihydroxyacetone phosphate

## Proteins
Glycerol-3-phosphate dehydrogenase [NAD(+)], cytoplasmic (GPD1, Q5EA88); Dihydroxyacetone phosphate acyltransferase (GNPAT, A4IF87); Lipin 1 (LPIN1, E1BPE8); Diacylglycerol O-acyltransferase 1 (DGAT1, Q8MK44); 1-acyl-sn-glycerol-3-phosphate acyltransferase alpha (AGPAT1, Q95JH2)

## Metabolites
Clupanodonoyl-CoA; Coenzyme A; DG(14:0/18:4(6Z,9Z,12Z,15Z)/0:0); Dihydroxyacetone phosphate; Glycerol 3-phosphate; Hydrogen Ion; LPA(14:0/0:0); NAD; NADH; PA(14:0/18:4(6Z,9Z,12Z,15Z)); Phosphate; Stearidonoyl-CoA; TG(14:0/18:4(6Z,9Z,12Z,15Z)/22:5(7Z,10Z,13Z,16Z,19Z)); Tetradecanoyl-CoA; Water

## Description
A triglyceride (TG, triacylglycerol, TAG, or triacylglyceride) is an ester derived from glycerol and three fatty acids. Triglycerides are the main constituents of body fat in humans and other animals, as well as vegetable fat. They are also present in the blood to enable the bidirectional transference of adipose fat and blood glucose from the liver, and are a major component of human skin oils (Wikipedia). De novo biosynthesis of triglycerides is also known as the phosphatidic acid pathway, and it is mainly associated with the liver and adipose tissue. All membrane-localized enzymes are coloured dark green in the image. First, dihydroxyacetone phosphate (or glycerone phosphate) from glycolysis is used by the cytosolic enzyme glycerol-3-phosphate dehydrogenase [NAD(+)] to synthesize sn-glycerol 3-phosphate. Second, the mitochondrial outer membrane enzyme glycerol-3-phosphate acyltransferase esterifies an acyl-group to the sn-1 position of sn-glycerol 3-phosphate to form 1-acyl-sn-glycerol 3-phosphate (lysophosphatidic acid or LPA). The next three steps are localized to the endoplasmic reticulum membrane. The enzyme 1-acyl-sn-glycerol-3-phosphate acyltransferase converts LPA into phosphatidic acid (1,2-diacyl-sn-glycerol 3-phosphate) by esterifying an acyl-group to the sn-2 position of the glycerol backbone. Next, magnesium-dependent phosphatidate phosphatase catalyzes the conversion of phosphatidic acid into diacylglycerol. Last, the enzyme diacylglycerol O-acyltransferase synthesizes triacylglycerol from diacylglycerol and a fatty acyl-CoA.